Arginine and proline metabolism in Staphylococcus aureus O46
Subsystem of AGORA2 Staphylococcus aureus O46, a genome-scale metabolic model of Staphylococcus aureus O46, version 2.01. It holds 25 reactions and 26 genes.

reaction | equation | compartment | EC | gene rule | PMID
5DOAN: 5-deoxyadenosine nuclosidase | 5-Deoxyadenosine + H2O → 5-deoxyribose + Adenine | cytosol | - | - | -
ACOTA: acetylornithine transaminase | N(2)-acetyl-L-ornithine + 2-Oxoglutarate ⇌ 2-acetamido-5-oxopentanoate + L-glutamate | cytosol | 2.6.1.11 | 948563.3.443_7.peg | -
ORNTAC: ornithine transacetylase | N(2)-acetyl-L-ornithine + L-glutamate ⇌ N-acetyl-L-glutamate(2-) + Ornithine | cytosol | 2.3.1.35 | 948563.3.1029_17.peg | -
ACGK: acetylglutamate kinase | N-acetyl-L-glutamate(2-) + ATP → N-acetyl-L-gamma-glutamyl phosphate(3-) + ADP | cytosol | 2.7.2.8 | 948563.3.444_19_1.peg | -
ORNCD: ornithine cyclodeaminase | Ornithine → Ammonium + L-proline | cytosol | 4.3.1.12 | 948563.3.914.peg | -
P5CRyr: L-ProlineNADP+ 5-oxidoreductase | NADP+ + L-proline ⇌ 1-Pyrroline-5-carboxylate + 2 H+ + NADPH | cytosol | 1.5.1.2 | SAO46_RS07735 | -
PRO1x: L-ProlineNAD+ 5-Oxidoreductase | NAD+ + L-proline → 1-Pyrroline-5-carboxylate + 2 H+ + NADH | cytosol | 1.5.1.2, 1.5.99.8 | SAO46_RS07735 | -
PROD2: Proline Dehydrogenase | FAD + L-proline → 1-Pyrroline-5-carboxylate + FADH2 + H+ | cytosol | 1.5.-.-, 1.5.99.8 | SAO46_RS09085 | -
ORNTA: ornithine transaminase | 2-Oxoglutarate + Ornithine → L-Glutamate 5-semialdehyde + L-glutamate | cytosol | 2.6.1.13 | SAO46_RS00720 | -
ADMDC: Adenosylmethionine Decarboxylase | S-Adenosyl-L-methionine + H+ → S-Adenosylmethioninamine + CO2 | cytosol | 4.1.1.50 | - | -
ALPHNH: allophanate hydrolase | Allophanate + H2O + 3 H+ → 2 CO2 + 2 Ammonium | cytosol | 3.5.1.54 | (SAO46_RS03940 or SAO46_RS08265) and (SAO46_RS03945 or SAO46_RS08260) | -
AMID: amidase | 4-Guanidinobutanamide + H2O → 4-Guanidinobutanoate + Ammonium | cytosol | 3.5.1.4 | SAO46_RS10610 | -
AMID2: amidase | H2O + 2-Phenylacetamide → Ammonium + phenylacetate | cytosol | 3.5.1.4 | SAO46_RS10610 | -
AMID4: amidase | Acetamide + H2O → Acetate + Ammonium | cytosol | 3.5.1.4 | SAO46_RS10610 | -
AMID5: amidase | Acrylamide + H2O → acrylate + Ammonium | cytosol | 3.5.1.4 | SAO46_RS10610 | -
ARGDA: Arginine deiminase | L-arginine + H2O → L-citrulline + Ammonium | cytosol | 3.5.3.6 | SAO46_RS13900 | -
ARGDC: arginine decarboxylase | L-arginine + H+ → agmatinium(2+) + CO2 | cytosol | 4.1.1.19 | SAO46_RS02650 | -
AGMT: agmatinase | agmatinium(2+) + H2O → Putrescine + Urea | cytosol | 3.5.3.11 | - | -
UREA: urease | H2O + 2 H+ + Urea → CO2 + 2 Ammonium | cytosol | 3.5.1.5 | (SAO46_RS12030 and SAO46_RS12025 and SAO46_RS12020) or (SAO46_RS12040 and SAO46_RS12035 and SAO46_RS12050 and SAO46_RS12045) | -
CBMKr: Carbamate kinase | ATP + CO2 + Ammonium ⇌ ADP + Carbamoyl phosphate + 2 H+ | cytosol | 2.7.2.2 | SAO46_RS05955 or SAO46_RS13885 | -
EHGLAT: L-Erythro-4-Hydroxyglutamate:2-Oxoglutarate Aminotransferase | 2-Oxoglutarate + erythro-4-hydroxy-L-glutamate(1-) → 4-hydroxy-2-oxoglutarate(2-) + L-glutamate | cytosol | 2.6.1.1 | SAO46_RS10520 | -
MTAN: methylthioadenosine nucleosidase | 5-Methylthioadenosine + H2O → 5-Methylthio-D-ribose + Adenine | cytosol | 3.2.2.16 | SAO46_RS08220 and SAO46_RS08220 | -
NOS1: Nitric Oxide Synthase (Intermediate Forming) | L-arginine + H+ + NADPH + O2 → H2O + NADP+ + N-(omega)-Hydroxyarginine | cytosol | 1.14.13.39 | SAO46_RS10400 | -
NWHARGOX: N-(omega)-Hydroxyarginine,NADPH:oxygen oxidoreductase (nitric-oxide-forming) | NADPH + 2 N-(omega)-Hydroxyarginine + 2 O2 → 2 L-citrulline + 2 H2O + H+ + NADP+ + 2 Nitric oxide | cytosol | 1.14.13.165 | SAO46_RS10400 | -
PROD3: Proline dehydrogenase (trans-4-Hydroxy-L-proline) | trans-4-hydroxy-L-proline + FAD ⇌ L-1-Pyrroline-3-hydroxy-5-carboxylate + FADH2 + H+ | cytosol | 1.5.99.8 | SAO46_RS09085 | -